One subsystem of ecModel (SysBioChalmers/EnzymeConstrained_humanModels), a genome-scale metabolic model of Homo sapiens: 5660 reactions and 572 genes (part 3 of 26).

reaction | equation | compartment | EC | gene rule | PMID
HMR_5784 | glutamine [cytosol] + Na+ [extracellular] + threonine [extracellular] => glutamine [extracellular] + Na+ [cytosol] + threonine [cytosol] | several | - | SLC7A6 or SLC1A5 | -
(reversible) | glutamine [extracellular] + glycine [cytosol] => glutamine [cytosol] + glycine [extracellular] | several | - | SLC7A5 | -
HMR_5799 | glutamine [cytosol] + homoserine [extracellular] + Na+ [extracellular] => glutamine [extracellular] + homoserine [cytosol] + Na+ [cytosol] | several | - | SLC7A6 | -
(reversible) | glutamine [extracellular] + serine [cytosol] => glutamine [cytosol] + serine [extracellular] | several | - | SLC7A5 or SLC7A10 or SLC3A2 | -
HMR_5814 | glutamine [cytosol] + isoleucine [extracellular] + Na+ [extracellular] => glutamine [extracellular] + isoleucine [cytosol] + Na+ [cytosol] | several | - | SLC7A6 | -
(reversible) | glutamine [extracellular] + methionine [cytosol] => glutamine [cytosol] + methionine [extracellular] | several | - | SLC7A5 | -
HMR_5909 | glutamine [cytosol] + lysine [extracellular] => glutamine [extracellular] + lysine [cytosol] | several | - | SLC7A9 or SLC7A6 or SLC3A1 | -
(reversible) | glutamine [extracellular] + tryptophan [cytosol] => glutamine [cytosol] + tryptophan [extracellular] | several | - | SLC7A5 | -
HMR_5941 | glutamine [cytosol] + ornithine [extracellular] => glutamine [extracellular] + ornithine [cytosol] | several | - | SLC7A9 or SLC7A6 or SLC3A1 | -
(reversible) | glutamine [extracellular] + phenylalanine [cytosol] => glutamine [cytosol] + phenylalanine [extracellular] | several | - | SLC7A5 | -
HMR_5957 | glutamine [cytosol] + histidine [extracellular] => glutamine [extracellular] + histidine [cytosol] | several | - | SLC7A9 or SLC7A6 or SLC3A1 | -
(reversible) | glutamine [extracellular] + tyrosine [cytosol] => glutamine [cytosol] + tyrosine [extracellular] | several | - | SLC7A5 | -
(reversible) | cysteine [extracellular] + glutamine [cytosol] => cysteine [cytosol] + glutamine [extracellular] | several | - | SLC7A5 or SLC7A10 or SLC3A2 | -
HMR_5730 | cysteine [cytosol] + leucine [extracellular] + Na+ [extracellular] => cysteine [extracellular] + leucine [cytosol] + Na+ [cytosol] | several | - | SLC7A6 | -
HMR_6377 | cysteine [extracellular] + Na+ [extracellular] => cysteine [cytosol] + Na+ [cytosol] | several | - | SLC6A15 or SLC1A5 or SLC1A4 or SLC38A4 or SLC6A19 or SLC6A14 | -
HMR_5745 | cysteine [cytosol] + Na+ [extracellular] + proline [extracellular] => cysteine [extracellular] + Na+ [cytosol] + proline [cytosol] | several | - | SLC7A6 | -
HMR_9599 | chloride [extracellular] + cysteine [extracellular] + 2 Na+ [extracellular] => chloride [cytosol] + cysteine [cytosol] + 2 Na+ [cytosol] | several | - | SLC6A9 or SLC6A14 | -
HMR_5775 | cysteine [cytosol] + Na+ [extracellular] + valine [extracellular] => cysteine [extracellular] + Na+ [cytosol] + valine [cytosol] | several | - | SLC7A6 | -
Transport of L-Cysteine with Symport of Sodium And Antiport of Proton by Snat5 Transporter | cysteine [extracellular] + H+ [cytosol] + Na+ [extracellular] => cysteine [cytosol] + H+ [extracellular] + Na+ [cytosol] | several | - | SLC38A5 | -
HMR_5790 | cysteine [cytosol] + Na+ [extracellular] + threonine [extracellular] => cysteine [extracellular] + Na+ [cytosol] + threonine [cytosol] | several | - | SLC7A6 or SLC1A5 or SLC1A4 | -
Cysteine Transport by B0At3 | chloride [extracellular] + cysteine [extracellular] + Na+ [extracellular] => chloride [cytosol] + cysteine [cytosol] + Na+ [cytosol] | several | - | CLTRN or SLC6A18 | -
HMR_5805 | cysteine [cytosol] + homoserine [extracellular] + Na+ [extracellular] => cysteine [extracellular] + homoserine [cytosol] + Na+ [cytosol] | several | - | SLC7A6 | -
(reversible) | cysteine [extracellular] + glycine [cytosol] => cysteine [cytosol] + glycine [extracellular] | several | - | SLC7A8 or SLC7A5 or SLC3A2 | -
HMR_5820 | cysteine [cytosol] + isoleucine [extracellular] + Na+ [extracellular] => cysteine [extracellular] + isoleucine [cytosol] + Na+ [cytosol] | several | - | SLC7A6 | -
(reversible) | cysteine [extracellular] + serine [cytosol] => cysteine [cytosol] + serine [extracellular] | several | - | SLC7A5 | -
HMR_5915 | cysteine [cytosol] + lysine [extracellular] => cysteine [extracellular] + lysine [cytosol] | several | - | SLC7A9 or SLC7A6 or SLC3A1 | -
(reversible) | cysteine [extracellular] + methionine [cytosol] => cysteine [cytosol] + methionine [extracellular] | several | - | SLC7A5 | -
HMR_5947 | cysteine [cytosol] + ornithine [extracellular] => cysteine [extracellular] + ornithine [cytosol] | several | - | SLC7A9 or SLC7A6 or SLC3A1 | -
(reversible) | cysteine [extracellular] + tryptophan [cytosol] => cysteine [cytosol] + tryptophan [extracellular] | several | - | SLC7A5 | -
HMR_5963 | cysteine [cytosol] + histidine [extracellular] => cysteine [extracellular] + histidine [cytosol] | several | - | SLC7A9 or SLC7A6 or SLC3A1 | -
(reversible) | cysteine [extracellular] + phenylalanine [cytosol] => cysteine [cytosol] + phenylalanine [extracellular] | several | - | SLC7A5 or ABCA1 | -
(reversible) | alanine [extracellular] + cysteine [cytosol] => alanine [cytosol] + cysteine [extracellular] | several | - | SLC7A5 | -
(reversible) | cysteine [extracellular] + tyrosine [cytosol] => cysteine [cytosol] + tyrosine [extracellular] | several | - | SLC7A5 | -
Transport of L-Cysteine with Symport of Sodium And Antiport of Proton by Snat5 Transporter (reversible) | cysteine [cytosol] + H+ [extracellular] + Na+ [cytosol] => cysteine [extracellular] + H+ [cytosol] + Na+ [extracellular] | several | - | SLC38A5 | -
(reversible) | cysteine [extracellular] + proline [cytosol] => cysteine [cytosol] + proline [extracellular] | several | - | SLC7A5 | -
HMR_5322 | Na+ [extracellular] + proline [extracellular] => Na+ [cytosol] + proline [cytosol] | several | - | SLC6A7 or SLC6A15 or SLC38A1 or SLC38A2 or SLC38A4 or SLC6A20 | -
HMR_5087 | proline [cytosol] => proline [extracellular] | several | - | SLC7A2 or SLC7A8 or SLC7A5 or SLC36A1 or SLC7A1 or SLC43A1 or SLC7A7 or SLC7A3 or SLC43A2 | -
HMR_5467 | glycine [cytosol] + proline [extracellular] => glycine [extracellular] + proline [cytosol] | several | - | SLC7A5 | -
HMR_5589 | glycine [extracellular] + Na+ [extracellular] + serine [cytosol] => glycine [cytosol] + Na+ [cytosol] + serine [extracellular] | several | - | SLC7A6 or SLC7A5 | -
HMR_5466 | glycine [cytosol] + leucine [extracellular] => glycine [extracellular] + leucine [cytosol] | several | - | SLC7A5 | -
HMR_5590 | glycine [extracellular] + methionine [cytosol] + Na+ [extracellular] => glycine [cytosol] + methionine [extracellular] + Na+ [cytosol] | several | - | SLC7A6 or SLC7A5 | -
HMR_5469 | glycine [cytosol] + valine [extracellular] => glycine [extracellular] + valine [cytosol] | several | - | SLC7A5 | -
HMR_5591 | glycine [extracellular] + Na+ [extracellular] + tryptophan [cytosol] => glycine [cytosol] + Na+ [cytosol] + tryptophan [extracellular] | several | - | SLC7A6 or SLC7A5 | -
HMR_5470 | glycine [cytosol] + threonine [extracellular] => glycine [extracellular] + threonine [cytosol] | several | - | SLC7A5 or SLC7A10 or SLC3A2 | -
HMR_5592 | glycine [extracellular] + Na+ [extracellular] + phenylalanine [cytosol] => glycine [cytosol] + Na+ [cytosol] + phenylalanine [extracellular] | several | - | SLC7A6 or SLC7A5 | -
HMR_5471 | glycine [cytosol] + homoserine [extracellular] => glycine [extracellular] + homoserine [cytosol] | several | - | SLC7A5 | -
HMR_5593 | glycine [extracellular] + Na+ [extracellular] + tyrosine [cytosol] => glycine [cytosol] + Na+ [cytosol] + tyrosine [extracellular] | several | - | SLC7A6 or SLC7A5 | -
HMR_5472 | glycine [cytosol] + isoleucine [extracellular] => glycine [extracellular] + isoleucine [cytosol] | several | - | SLC7A5 | -
HMR_5595 | glycine [extracellular] + leucine [cytosol] + Na+ [extracellular] => glycine [cytosol] + leucine [extracellular] + Na+ [cytosol] | several | - | SLC7A6 or SLC7A5 | -
HMR_5632 | glycine [cytosol] + Na+ [extracellular] + serine [extracellular] => glycine [extracellular] + Na+ [cytosol] + serine [cytosol] | several | - | SLC7A6 or SLC7A5 | -
HMR_5596 | glycine [extracellular] + Na+ [extracellular] + proline [cytosol] => glycine [cytosol] + Na+ [cytosol] + proline [extracellular] | several | - | SLC7A6 or SLC7A5 | -
HMR_5647 | glycine [cytosol] + methionine [extracellular] + Na+ [extracellular] => glycine [extracellular] + methionine [cytosol] + Na+ [cytosol] | several | - | SLC7A6 or SLC7A5 | -
HMR_5598 | glycine [extracellular] + Na+ [extracellular] + valine [cytosol] => glycine [cytosol] + Na+ [cytosol] + valine [extracellular] | several | - | SLC7A6 or SLC7A5 | -
HMR_5662 | glycine [cytosol] + Na+ [extracellular] + tryptophan [extracellular] => glycine [extracellular] + Na+ [cytosol] + tryptophan [cytosol] | several | - | SLC7A6 or SLC7A5 | -
HMR_5599 | glycine [extracellular] + Na+ [extracellular] + threonine [cytosol] => glycine [cytosol] + Na+ [cytosol] + threonine [extracellular] | several | - | SLC7A6 or SLC7A5 | -
HMR_5677 | glycine [cytosol] + Na+ [extracellular] + phenylalanine [extracellular] => glycine [extracellular] + Na+ [cytosol] + phenylalanine [cytosol] | several | - | SLC7A6 | -
HMR_5600 | glycine [extracellular] + homoserine [cytosol] + Na+ [extracellular] => glycine [cytosol] + homoserine [extracellular] + Na+ [cytosol] | several | - | SLC7A6 or SLC7A5 | -
HMR_5692 | glycine [cytosol] + Na+ [extracellular] + tyrosine [extracellular] => glycine [extracellular] + Na+ [cytosol] + tyrosine [cytosol] | several | - | SLC7A6 | -
HMR_5601 | glycine [extracellular] + isoleucine [cytosol] + Na+ [extracellular] => glycine [cytosol] + isoleucine [extracellular] + Na+ [cytosol] | several | - | SLC7A6 or SLC7A5 | -
HMR_5722 | glycine [cytosol] + leucine [extracellular] + Na+ [extracellular] => glycine [extracellular] + leucine [cytosol] + Na+ [cytosol] | several | - | SLC7A6 | -
HMR_5827 | glycine [extracellular] + lysine [cytosol] + Na+ [extracellular] => glycine [cytosol] + lysine [extracellular] + Na+ [cytosol] | several | - | SLC7A6 | -
HMR_5737 | glycine [cytosol] + Na+ [extracellular] + proline [extracellular] => glycine [extracellular] + Na+ [cytosol] + proline [cytosol] | several | - | SLC7A6 | -
HMR_5830 | glycine [extracellular] + histidine [cytosol] + Na+ [extracellular] => glycine [cytosol] + histidine [extracellular] + Na+ [cytosol] | several | - | SLC7A6 | -
HMR_5767 | glycine [cytosol] + Na+ [extracellular] + valine [extracellular] => glycine [extracellular] + Na+ [cytosol] + valine [cytosol] | several | - | SLC7A6 | -
HMR_6371 | glycine [extracellular] + H+ [extracellular] => glycine [cytosol] + H+ [cytosol] | several | - | SLC36A1 or SLC36A4 or SLC36A3 or SLC36A2 | -
HMR_5782 | glycine [cytosol] + Na+ [extracellular] + threonine [extracellular] => glycine [extracellular] + Na+ [cytosol] + threonine [cytosol] | several | - | SLC7A6 | -
HMR_9606 | glycine [extracellular] + H+ [cytosol] + Na+ [extracellular] => glycine [cytosol] + H+ [extracellular] + Na+ [cytosol] | several | - | SLC38A5 | -
HMR_5797 | glycine [cytosol] + homoserine [extracellular] + Na+ [extracellular] => glycine [extracellular] + homoserine [cytosol] + Na+ [cytosol] | several | - | SLC7A6 | -
HMR_9616 | chloride [extracellular] + glycine [extracellular] + Na+ [extracellular] => chloride [cytosol] + glycine [cytosol] + Na+ [cytosol] | several | - | SLC6A5 or SLC6A9 | -
HMR_5812 | glycine [cytosol] + isoleucine [extracellular] + Na+ [extracellular] => glycine [extracellular] + isoleucine [cytosol] + Na+ [cytosol] | several | - | SLC7A6 | -
(reversible) | glycine [extracellular] + serine [cytosol] => glycine [cytosol] + serine [extracellular] | several | - | SLC7A5 or SLC7A10 or SLC3A2 | -
HMR_5907 | glycine [cytosol] + lysine [extracellular] => glycine [extracellular] + lysine [cytosol] | several | - | SLC7A9 or SLC7A6 or SLC3A1 | -
(reversible) | glycine [extracellular] + methionine [cytosol] => glycine [cytosol] + methionine [extracellular] | several | - | SLC7A5 | -
HMR_5939 | glycine [cytosol] + ornithine [extracellular] => glycine [extracellular] + ornithine [cytosol] | several | - | SLC7A9 or SLC7A6 or SLC3A1 | -
(reversible) | glycine [extracellular] + tryptophan [cytosol] => glycine [cytosol] + tryptophan [extracellular] | several | - | SLC7A5 | -
HMR_5955 | glycine [cytosol] + histidine [extracellular] => glycine [extracellular] + histidine [cytosol] | several | - | SLC7A9 or SLC7A6 or SLC3A1 | -
(reversible) | glycine [extracellular] + phenylalanine [cytosol] => glycine [cytosol] + phenylalanine [extracellular] | several | - | SLC7A5 | -
HMR_7737 | ATP [cytosol] + 3 glycine [cytosol] + H2O [cytosol] => ADP [cytosol] + 3 glycine [extracellular] + Pi [cytosol] | several | - | SLC32A1 | -
(reversible) | glycine [extracellular] + tyrosine [cytosol] => glycine [cytosol] + tyrosine [extracellular] | several | - | SLC7A5 | -
Secretion of Glycine  via Secretory Vesicle (ATP Driven) | ATP [cytosol] + glycine [cytosol] + H2O [cytosol] => ADP [cytosol] + glycine [extracellular] + H+ [cytosol] + Pi [cytosol] | several | - | SLC32A1 | -
(reversible) | glycine [extracellular] + leucine [cytosol] => glycine [cytosol] + leucine [extracellular] | several | - | SLC7A5 | -
(reversible) | D-alanine [extracellular] + glycine [cytosol] => D-alanine [cytosol] + glycine [extracellular] | several | - | SLC7A10 or SLC3A2 | -
(reversible) | glycine [extracellular] + proline [cytosol] => glycine [cytosol] + proline [extracellular] | several | - | SLC7A5 | -
(reversible) | D-serine [extracellular] + glycine [cytosol] => D-serine [cytosol] + glycine [extracellular] | several | - | SLC7A10 or SLC3A2 | -
(reversible) | glycine [extracellular] + valine [cytosol] => glycine [cytosol] + valine [extracellular] | several | - | SLC7A5 | -
Transport of Glycine   via Proton Symport, Reversible, Lysosomal (reversible) | glycine [cytosol] + H+ [cytosol] => glycine [lysosome] + H+ [lysosome] | several | 2.7.1.31 | SLC36A1 | -
HMR_5053 | glycine [lysosome] => glycine [cytosol] | several | - | SLC36A1 | -
Hydrolysis of Glycylycine for Uptake (reversible) (arm) | 2 glycine => pmet_GLYGLYCNc_REV | cytosol | - | CNDP2 or CNDP1 | -
Hydrolysis of Glycylycine for Uptake (reversible) (No1) | 4.4803e-06 prot_Q96KP4 [extracellular] + pmet_GLYGLYCNc_REV [cytosol] => H2O [cytosol] + Glycyl-Glycine [cytosol] | several | - | CNDP2 | -
Hydrolysis of Glycylycine for Uptake (arm) | H2O + Glycyl-Glycine => pmet_GLYGLYCNc | cytosol | - | CNDP2 or CNDP1 | -
Hydrolysis of Glycylycine for Uptake (No1) | 4.4803e-06 prot_Q96KP4 [extracellular] + pmet_GLYGLYCNc [cytosol] => 2 glycine [cytosol] | several | - | CNDP2 | -
Hydrolysis of Glycylsarcosine for Uptake (reversible) (No1) | glycine [cytosol] + sarcosine [cytosol] + 6.6677e-06 prot_O14773 [extracellular] => H2O [cytosol] + Glycylsarcosine [cytosol] | several | - | TPP1 | -
Hydrolysis of Glycylsarcosine for Uptake (No1) | H2O [cytosol] + Glycylsarcosine [cytosol] + 6.6677e-06 prot_O14773 [extracellular] => glycine [cytosol] + sarcosine [cytosol] | several | - | TPP1 | -
Hydrolysis of Glycylproline (reversible) (No1) | glycine [cytosol] + proline [cytosol] + 4.067e-07 prot_P12955 [extracellular] => H2O [cytosol] + L-Prolinylglycine [cytosol] | several | - | PEPD | -
Hydrolysis of Glycylproline (No1) | H2O [cytosol] + L-Prolinylglycine [cytosol] + 4.067e-07 prot_P12955 [extracellular] => glycine [cytosol] + proline [cytosol] | several | - | PEPD | -
Hydrolysis of Glycylleucine (reversible) (arm) | glycine + leucine => pmet_GLYLEUHYDROc_REV | cytosol | - | DPEP1 or CNDP2 | -
Hydrolysis of Glycylleucine (reversible) (No1) | 1.9841e-07 prot_P16444 [extracellular] + pmet_GLYLEUHYDROc_REV [cytosol] => H2O [cytosol] + Glycylleucine [cytosol] | several | - | DPEP1 | -
Hydrolysis of Glycylleucine (arm) | H2O + Glycylleucine => pmet_GLYLEUHYDROc | cytosol | - | DPEP1 or CNDP2 | -
Hydrolysis of Glycylleucine (No1) | 1.9841e-07 prot_P16444 [extracellular] + pmet_GLYLEUHYDROc [cytosol] => glycine [cytosol] + leucine [cytosol] | several | - | DPEP1 | -
Hydrolysis of Prolylglycine (reversible) (No1) | glycine [cytosol] + proline [cytosol] + 4.067e-07 prot_P12955 [extracellular] => H2O [cytosol] + Glycylproline [cytosol] | several | - | PEPD | -
Hydrolysis of Prolylglycine (No1) | H2O [cytosol] + Glycylproline [cytosol] + 4.067e-07 prot_P12955 [extracellular] => glycine [cytosol] + proline [cytosol] | several | - | PEPD | -
HMR_5506 | proline [cytosol] + serine [extracellular] => proline [extracellular] + serine [cytosol] | several | - | SLC7A5 | -
HMR_5517 | methionine [cytosol] + proline [extracellular] => methionine [extracellular] + proline [cytosol] | several | - | SLC7A5 | -
HMR_5324 | methionine [extracellular] + Na+ [extracellular] => methionine [cytosol] + Na+ [cytosol] | several | - | SLC6A15 or SLC38A1 or SLC38A2 or SLC38A4 or SLC6A19 or SLC22A5 or SLC6A14 | -
HMR_5073 | methionine [cytosol] => methionine [extracellular] | several | - | SLC7A2 or SLC7A8 or SLC7A5 or SLC36A1 or SLC7A1 or SLC43A1 or SLC7A7 or SLC7A3 or SLC43A2 or SLC3A2 | -
HMR_5516 | leucine [cytosol] + methionine [extracellular] => leucine [extracellular] + methionine [cytosol] | several | - | SLC7A5 or SLC3A2 | -
HMR_5315 | leucine [extracellular] + Na+ [extracellular] => leucine [cytosol] + Na+ [cytosol] | several | - | SLC7A2 or SLC6A15 or SLC38A1 or SLC38A2 or SLC38A4 or SLC7A1 or SLC7A3 or SLC3A2 or SLC6A19 or SLC6A14 | -
HMR_5085 | leucine [cytosol] => leucine [extracellular] | several | - | SLC7A2 or SLC7A8 or SLC7A5 or SLC36A1 or SLC7A1 or SLC43A1 or SLC7A7 or SLC7A3 or SLC43A2 or SLC3A2 | -
HMR_5561 | homoserine [cytosol] + leucine [extracellular] => homoserine [extracellular] + leucine [cytosol] | several | - | SLC7A5 | -
HMR_5800 | homoserine [extracellular] + Na+ [extracellular] + serine [cytosol] => homoserine [cytosol] + Na+ [cytosol] + serine [extracellular] | several | - | SLC7A6 | -
HMR_5441 | homoserine [cytosol] => homoserine [extracellular] | several | - | SLC43A1 | -
HMR_5801 | homoserine [extracellular] + methionine [cytosol] + Na+ [extracellular] => homoserine [cytosol] + methionine [extracellular] + Na+ [cytosol] | several | - | SLC7A6 | -
HMR_5510 | homoserine [cytosol] + serine [extracellular] => homoserine [extracellular] + serine [cytosol] | several | - | SLC7A5 | -
HMR_5802 | homoserine [extracellular] + Na+ [extracellular] + tryptophan [cytosol] => homoserine [cytosol] + Na+ [cytosol] + tryptophan [extracellular] | several | - | SLC7A6 | -
HMR_5521 | homoserine [cytosol] + methionine [extracellular] => homoserine [extracellular] + methionine [cytosol] | several | - | SLC7A5 | -
HMR_5803 | homoserine [extracellular] + Na+ [extracellular] + phenylalanine [cytosol] => homoserine [cytosol] + Na+ [cytosol] + phenylalanine [extracellular] | several | - | SLC7A6 | -
HMR_5531 | homoserine [cytosol] + tryptophan [extracellular] => homoserine [extracellular] + tryptophan [cytosol] | several | - | SLC7A5 or ABCA1 | -
HMR_5804 | homoserine [extracellular] + Na+ [extracellular] + tyrosine [cytosol] => homoserine [cytosol] + Na+ [cytosol] + tyrosine [extracellular] | several | - | SLC7A6 | -
HMR_5540 | homoserine [cytosol] + phenylalanine [extracellular] => homoserine [extracellular] + phenylalanine [cytosol] | several | - | SLC7A5 or ABCA1 | -
HMR_5806 | homoserine [extracellular] + leucine [cytosol] + Na+ [extracellular] => homoserine [cytosol] + leucine [extracellular] + Na+ [cytosol] | several | - | SLC7A6 | -
HMR_5548 | homoserine [cytosol] + tyrosine [extracellular] => homoserine [extracellular] + tyrosine [cytosol] | several | - | SLC7A5 | -
HMR_5807 | homoserine [extracellular] + Na+ [extracellular] + proline [cytosol] => homoserine [cytosol] + Na+ [cytosol] + proline [extracellular] | several | - | SLC7A6 | -
HMR_5566 | homoserine [cytosol] + proline [extracellular] => homoserine [extracellular] + proline [cytosol] | several | - | SLC7A5 | -
HMR_5809 | homoserine [extracellular] + Na+ [extracellular] + valine [cytosol] => homoserine [cytosol] + Na+ [cytosol] + valine [extracellular] | several | - | SLC7A6 | -
HMR_5573 | homoserine [cytosol] + valine [extracellular] => homoserine [extracellular] + valine [cytosol] | several | - | SLC7A5 | -
HMR_5810 | homoserine [extracellular] + Na+ [extracellular] + threonine [cytosol] => homoserine [cytosol] + Na+ [cytosol] + threonine [extracellular] | several | - | SLC7A6 | -
HMR_5575 | homoserine [cytosol] + threonine [extracellular] => homoserine [extracellular] + threonine [cytosol] | several | - | SLC7A5 | -
HMR_5811 | homoserine [extracellular] + isoleucine [cytosol] + Na+ [extracellular] => homoserine [cytosol] + isoleucine [extracellular] + Na+ [cytosol] | several | - | SLC7A6 | -
HMR_5577 | homoserine [cytosol] + isoleucine [extracellular] => homoserine [extracellular] + isoleucine [cytosol] | several | - | SLC7A5 | -
HMR_5897 | homoserine [extracellular] + lysine [cytosol] + Na+ [extracellular] => homoserine [cytosol] + lysine [extracellular] + Na+ [cytosol] | several | - | SLC7A6 | -
HMR_5645 | homoserine [cytosol] + Na+ [extracellular] + serine [extracellular] => homoserine [extracellular] + Na+ [cytosol] + serine [cytosol] | several | - | SLC7A6 or SLC7A5 | -
HMR_5899 | homoserine [extracellular] + Na+ [extracellular] + ornithine [cytosol] => homoserine [cytosol] + Na+ [cytosol] + ornithine [extracellular] | several | - | SLC7A6 | -
HMR_5660 | homoserine [cytosol] + methionine [extracellular] + Na+ [extracellular] => homoserine [extracellular] + methionine [cytosol] + Na+ [cytosol] | several | - | SLC7A6 or SLC7A5 | -
HMR_5900 | histidine [cytosol] + homoserine [extracellular] + Na+ [extracellular] => histidine [extracellular] + homoserine [cytosol] + Na+ [cytosol] | several | - | SLC7A6 | -
HMR_5333 | histidine [extracellular] + Na+ [extracellular] => histidine [cytosol] + Na+ [cytosol] | several | - | SLC38A2 or SLC38A4 or SLC6A14 | -
HMR_5070 | histidine [cytosol] => histidine [extracellular] | several | - | SLC7A2 or SLC7A8 or SLC7A5 or SLC36A1 or SLC7A1 or SLC43A1 or SLC7A7 or SLC7A3 or SLC43A2 or SLC3A2 | -
HMR_5335 | H+ [cytosol] + histidine [extracellular] + 2 Na+ [extracellular] => H+ [extracellular] + histidine [cytosol] + 2 Na+ [cytosol] | several | - | SLC38A3 | -
HMR_5580 | histidine [cytosol] + lysine [extracellular] => histidine [extracellular] + lysine [cytosol] | several | - | SLC7A6 or SLC7A5 | -
HMR_5958 | histidine [extracellular] + serine [cytosol] => histidine [cytosol] + serine [extracellular] | several | - | SLC7A9 or SLC7A6 or SLC3A1 | -
HMR_5585 | histidine [cytosol] + ornithine [extracellular] => histidine [extracellular] + ornithine [cytosol] | several | - | SLC7A6 or SLC7A5 | -
HMR_5959 | histidine [extracellular] + methionine [cytosol] => histidine [cytosol] + methionine [extracellular] | several | - | SLC7A9 or SLC7A6 or SLC3A1 | -
HMR_5845 | histidine [cytosol] + Na+ [extracellular] + serine [extracellular] => histidine [extracellular] + Na+ [cytosol] + serine [cytosol] | several | - | SLC7A6 | -
HMR_5960 | histidine [extracellular] + tryptophan [cytosol] => histidine [cytosol] + tryptophan [extracellular] | several | - | SLC7A9 or SLC7A6 or SLC3A1 | -
HMR_5850 | histidine [cytosol] + methionine [extracellular] + Na+ [extracellular] => histidine [extracellular] + methionine [cytosol] + Na+ [cytosol] | several | - | SLC7A6 | -
HMR_5961 | histidine [extracellular] + phenylalanine [cytosol] => histidine [cytosol] + phenylalanine [extracellular] | several | - | SLC7A9 or SLC7A6 or SLC3A1 | -
HMR_5855 | histidine [cytosol] + Na+ [extracellular] + tryptophan [extracellular] => histidine [extracellular] + Na+ [cytosol] + tryptophan [cytosol] | several | - | SLC7A6 | -
HMR_5962 | histidine [extracellular] + tyrosine [cytosol] => histidine [cytosol] + tyrosine [extracellular] | several | - | SLC7A9 or SLC7A6 or SLC3A1 | -
HMR_5860 | histidine [cytosol] + Na+ [extracellular] + phenylalanine [extracellular] => histidine [extracellular] + Na+ [cytosol] + phenylalanine [cytosol] | several | - | SLC7A6 | -
HMR_5964 | histidine [extracellular] + leucine [cytosol] => histidine [cytosol] + leucine [extracellular] | several | - | SLC7A9 or SLC7A6 or SLC3A1 | -
HMR_5865 | histidine [cytosol] + Na+ [extracellular] + tyrosine [extracellular] => histidine [extracellular] + Na+ [cytosol] + tyrosine [cytosol] | several | - | SLC7A6 | -
HMR_5965 | histidine [extracellular] + proline [cytosol] => histidine [cytosol] + proline [extracellular] | several | - | SLC7A9 or SLC7A6 or SLC3A1 | -
HMR_5875 | histidine [cytosol] + leucine [extracellular] + Na+ [extracellular] => histidine [extracellular] + leucine [cytosol] + Na+ [cytosol] | several | - | SLC7A6 | -
HMR_5967 | histidine [extracellular] + valine [cytosol] => histidine [cytosol] + valine [extracellular] | several | - | SLC7A9 or SLC7A6 or SLC3A1 | -
HMR_5880 | histidine [cytosol] + Na+ [extracellular] + proline [extracellular] => histidine [extracellular] + Na+ [cytosol] + proline [cytosol] | several | - | SLC7A6 | -
HMR_5968 | histidine [extracellular] + threonine [cytosol] => histidine [cytosol] + threonine [extracellular] | several | - | SLC7A9 or SLC7A6 or SLC3A1 | -
HMR_5890 | histidine [cytosol] + Na+ [extracellular] + valine [extracellular] => histidine [extracellular] + Na+ [cytosol] + valine [cytosol] | several | - | SLC7A6 | -
HMR_5969 | histidine [extracellular] + homoserine [cytosol] => histidine [cytosol] + homoserine [extracellular] | several | - | SLC7A9 or SLC7A6 or SLC3A1 | -
HMR_5895 | histidine [cytosol] + Na+ [extracellular] + threonine [extracellular] => histidine [extracellular] + Na+ [cytosol] + threonine [cytosol] | several | - | SLC7A6 | -
HMR_5970 | histidine [extracellular] + isoleucine [cytosol] => histidine [cytosol] + isoleucine [extracellular] | several | - | SLC7A9 or SLC7A6 or SLC3A1 | -
HMR_5905 | histidine [cytosol] + isoleucine [extracellular] + Na+ [extracellular] => histidine [extracellular] + isoleucine [cytosol] + Na+ [cytosol] | several | - | SLC7A6 | -
HMR_6384 | H+ [cytosol] + histidine [extracellular] + Na+ [extracellular] => H+ [extracellular] + histidine [cytosol] + Na+ [cytosol] | several | - | SLC38A5 or SLC38A2 or SLC6A14 | -
HMR_6303 | H+ [cytosol] + histidine [cytosol] + lysine [mitochondria] => H+ [mitochondria] + histidine [mitochondria] + lysine [cytosol] | several | - | SLC25A2 | -
HMR_6304 | histidine [mitochondria] + lysine [cytosol] + H+ [inner mitochondria] => H+ [mitochondria] + histidine [cytosol] + lysine [mitochondria] | several | - | SLC25A2 | -
HMR_6313 | H+ [cytosol] + histidine [cytosol] + ornithine [mitochondria] => H+ [mitochondria] + histidine [mitochondria] + ornithine [cytosol] | several | - | SLC25A15 or SLC25A2 | -
HMR_6314 | histidine [mitochondria] + ornithine [cytosol] + H+ [inner mitochondria] => H+ [mitochondria] + histidine [cytosol] + ornithine [mitochondria] | several | - | SLC25A15 or SLC25A2 | -
HMR_6325 | histidine [cytosol] + H+ [inner mitochondria] => H+ [mitochondria] + histidine [mitochondria] | several | - | SLC25A2 | -
HMR_6326 | histidine [mitochondria] + H+ [inner mitochondria] => H+ [mitochondria] + histidine [cytosol] | several | - | SLC25A2 | -
HMR_5105 | H+ [cytosol] + ornithine [mitochondria] => H+ [mitochondria] + ornithine [cytosol] | several | - | SLC25A15 or SLC25A2 | -
HMR_5844 | Na+ [extracellular] + ornithine [cytosol] + serine [extracellular] => Na+ [cytosol] + ornithine [extracellular] + serine [cytosol] | several | - | SLC7A6 | -
HMR_5094 | ornithine [extracellular] => ornithine [cytosol] | several | - | SLC7A2 or SLC38A4 or SLC7A1 or SLC7A3 | -
HMR_5849 | methionine [extracellular] + Na+ [extracellular] + ornithine [cytosol] => methionine [cytosol] + Na+ [cytosol] + ornithine [extracellular] | several | - | SLC7A6 | -
HMR_5500 | methionine [cytosol] + serine [extracellular] => methionine [extracellular] + serine [cytosol] | several | - | SLC7A5 | -
HMR_5522 | isoleucine [cytosol] + methionine [extracellular] => isoleucine [extracellular] + methionine [cytosol] | several | - | SLC7A5 | -
HMR_5316 | isoleucine [extracellular] + Na+ [extracellular] => isoleucine [cytosol] + Na+ [cytosol] | several | - | SLC6A15 or SLC6A19 or SLC6A14 | -
HMR_5092 | isoleucine [cytosol] => isoleucine [extracellular] | several | - | SLC7A2 or SLC7A8 or SLC7A5 or SLC36A1 or SLC7A1 or SLC43A1 or SLC7A7 or SLC7A3 or SLC43A2 or SLC3A2 | -
HMR_5815 | isoleucine [extracellular] + Na+ [extracellular] + serine [cytosol] => isoleucine [cytosol] + Na+ [cytosol] + serine [extracellular] | several | - | SLC7A6 | -
HMR_5511 | isoleucine [cytosol] + serine [extracellular] => isoleucine [extracellular] + serine [cytosol] | several | - | SLC7A5 | -
HMR_5816 | isoleucine [extracellular] + methionine [cytosol] + Na+ [extracellular] => isoleucine [cytosol] + methionine [extracellular] + Na+ [cytosol] | several | - | SLC7A6 | -
HMR_5532 | isoleucine [cytosol] + tryptophan [extracellular] => isoleucine [extracellular] + tryptophan [cytosol] | several | - | SLC7A5 or ABCA1 | -
HMR_5817 | isoleucine [extracellular] + Na+ [extracellular] + tryptophan [cytosol] => isoleucine [cytosol] + Na+ [cytosol] + tryptophan [extracellular] | several | - | SLC7A6 | -
HMR_5541 | isoleucine [cytosol] + phenylalanine [extracellular] => isoleucine [extracellular] + phenylalanine [cytosol] | several | - | SLC7A5 or ABCA1 | -
HMR_5818 | isoleucine [extracellular] + Na+ [extracellular] + phenylalanine [cytosol] => isoleucine [cytosol] + Na+ [cytosol] + phenylalanine [extracellular] | several | - | SLC7A6 | -
HMR_5549 | isoleucine [cytosol] + tyrosine [extracellular] => isoleucine [extracellular] + tyrosine [cytosol] | several | - | SLC7A5 | -
HMR_5819 | isoleucine [extracellular] + Na+ [extracellular] + tyrosine [cytosol] => isoleucine [cytosol] + Na+ [cytosol] + tyrosine [extracellular] | several | - | SLC7A6 | -
HMR_5562 | isoleucine [cytosol] + leucine [extracellular] => isoleucine [extracellular] + leucine [cytosol] | several | - | SLC7A5 | -
HMR_5821 | isoleucine [extracellular] + leucine [cytosol] + Na+ [extracellular] => isoleucine [cytosol] + leucine [extracellular] + Na+ [cytosol] | several | - | SLC7A6 | -
HMR_5567 | isoleucine [cytosol] + proline [extracellular] => isoleucine [extracellular] + proline [cytosol] | several | - | SLC7A5 | -
HMR_5822 | isoleucine [extracellular] + Na+ [extracellular] + proline [cytosol] => isoleucine [cytosol] + Na+ [cytosol] + proline [extracellular] | several | - | SLC7A6 | -
HMR_5574 | isoleucine [cytosol] + valine [extracellular] => isoleucine [extracellular] + valine [cytosol] | several | - | SLC7A5 | -
HMR_5824 | isoleucine [extracellular] + Na+ [extracellular] + valine [cytosol] => isoleucine [cytosol] + Na+ [cytosol] + valine [extracellular] | several | - | SLC7A6 | -
HMR_5576 | isoleucine [cytosol] + threonine [extracellular] => isoleucine [extracellular] + threonine [cytosol] | several | - | SLC7A5 | -
HMR_5825 | isoleucine [extracellular] + Na+ [extracellular] + threonine [cytosol] => isoleucine [cytosol] + Na+ [cytosol] + threonine [extracellular] | several | - | SLC7A6 | -
HMR_5646 | isoleucine [cytosol] + Na+ [extracellular] + serine [extracellular] => isoleucine [extracellular] + Na+ [cytosol] + serine [cytosol] | several | - | SLC7A6 or SLC7A5 | -
HMR_5826 | homoserine [cytosol] + isoleucine [extracellular] + Na+ [extracellular] => homoserine [extracellular] + isoleucine [cytosol] + Na+ [cytosol] | several | - | SLC7A6 | -
HMR_6379 | homoserine [extracellular] + Na+ [extracellular] => homoserine [cytosol] + Na+ [cytosol] | several | - | SLC7A2 or SLC7A1 or SLC7A3 | -
HMR_5675 | homoserine [cytosol] + Na+ [extracellular] + tryptophan [extracellular] => homoserine [extracellular] + Na+ [cytosol] + tryptophan [cytosol] | several | - | SLC7A6 or SLC7A5 | -
HMR_6383 | H+ [cytosol] + homoserine [extracellular] + Na+ [extracellular] => H+ [extracellular] + homoserine [cytosol] + Na+ [cytosol] | several | - | SLC7A2 or SLC7A1 or SLC7A3 | -
HMR_5690 | homoserine [cytosol] + Na+ [extracellular] + phenylalanine [extracellular] => homoserine [extracellular] + Na+ [cytosol] + phenylalanine [cytosol] | several | - | SLC7A6 | -
(reversible) | homoserine [extracellular] => homoserine [cytosol] | several | - | SLC43A1 | -
HMR_5705 | homoserine [cytosol] + Na+ [extracellular] + tyrosine [extracellular] => homoserine [extracellular] + Na+ [cytosol] + tyrosine [cytosol] | several | - | SLC7A6 | -
(reversible) | homoserine [extracellular] + serine [cytosol] => homoserine [cytosol] + serine [extracellular] | several | - | SLC7A5 | -
HMR_5735 | homoserine [cytosol] + leucine [extracellular] + Na+ [extracellular] => homoserine [extracellular] + leucine [cytosol] + Na+ [cytosol] | several | - | SLC7A6 | -
(reversible) | homoserine [extracellular] + methionine [cytosol] => homoserine [cytosol] + methionine [extracellular] | several | - | SLC7A5 | -
HMR_5750 | homoserine [cytosol] + Na+ [extracellular] + proline [extracellular] => homoserine [extracellular] + Na+ [cytosol] + proline [cytosol] | several | - | SLC7A6 | -
(reversible) | homoserine [extracellular] + tryptophan [cytosol] => homoserine [cytosol] + tryptophan [extracellular] | several | - | SLC7A5 or ABCA1 | -
HMR_5780 | homoserine [cytosol] + Na+ [extracellular] + valine [extracellular] => homoserine [extracellular] + Na+ [cytosol] + valine [cytosol] | several | - | SLC7A6 | -
(reversible) | homoserine [extracellular] + phenylalanine [cytosol] => homoserine [cytosol] + phenylalanine [extracellular] | several | - | SLC7A5 or ABCA1 | -
HMR_5795 | homoserine [cytosol] + Na+ [extracellular] + threonine [extracellular] => homoserine [extracellular] + Na+ [cytosol] + threonine [cytosol] | several | - | SLC7A6 | -
(reversible) | homoserine [extracellular] + tyrosine [cytosol] => homoserine [cytosol] + tyrosine [extracellular] | several | - | SLC7A5 | -
HMR_5921 | homoserine [cytosol] + lysine [extracellular] => homoserine [extracellular] + lysine [cytosol] | several | - | SLC7A9 or SLC7A6 or SLC3A1 | -
(reversible) | homoserine [extracellular] + leucine [cytosol] => homoserine [cytosol] + leucine [extracellular] | several | - | SLC7A5 | -
HMR_5953 | homoserine [cytosol] + ornithine [extracellular] => homoserine [extracellular] + ornithine [cytosol] | several | - | SLC7A9 or SLC7A6 or SLC3A1 | -
(reversible) | homoserine [extracellular] + proline [cytosol] => homoserine [cytosol] + proline [extracellular] | several | - | SLC7A5 | -
(reversible) | glycine [extracellular] + homoserine [cytosol] => glycine [cytosol] + homoserine [extracellular] | several | - | SLC7A5 | -
(reversible) | homoserine [extracellular] + valine [cytosol] => homoserine [cytosol] + valine [extracellular] | several | - | SLC7A5 | -
(reversible) | alanine [extracellular] + homoserine [cytosol] => alanine [cytosol] + homoserine [extracellular] | several | - | SLC7A5 | -
(reversible) | homoserine [extracellular] + threonine [cytosol] => homoserine [cytosol] + threonine [extracellular] | several | - | SLC7A5 | -
(reversible) | glutamine [extracellular] + homoserine [cytosol] => glutamine [cytosol] + homoserine [extracellular] | several | - | SLC7A5 | -
(reversible) | homoserine [extracellular] + isoleucine [cytosol] => homoserine [cytosol] + isoleucine [extracellular] | several | - | SLC7A5 | -
(reversible) | cysteine [extracellular] + homoserine [cytosol] => cysteine [cytosol] + homoserine [extracellular] | several | - | SLC7A5 | -
(reversible) | asparagine [extracellular] + homoserine [cytosol] => asparagine [cytosol] + homoserine [extracellular] | several | - | SLC7A5 | -
HMR_5902 | isoleucine [extracellular] + lysine [cytosol] + Na+ [extracellular] => isoleucine [cytosol] + lysine [extracellular] + Na+ [cytosol] | several | - | SLC7A6 | -
HMR_5661 | isoleucine [cytosol] + methionine [extracellular] + Na+ [extracellular] => isoleucine [extracellular] + methionine [cytosol] + Na+ [cytosol] | several | - | SLC7A6 or SLC7A5 | -
HMR_5904 | isoleucine [extracellular] + Na+ [extracellular] + ornithine [cytosol] => isoleucine [cytosol] + Na+ [cytosol] + ornithine [extracellular] | several | - | SLC7A6 | -
HMR_5676 | isoleucine [cytosol] + Na+ [extracellular] + tryptophan [extracellular] => isoleucine [extracellular] + Na+ [cytosol] + tryptophan [cytosol] | several | - | SLC7A6 or SLC7A5 | -
HMR_9594 | chloride [extracellular] + isoleucine [extracellular] + 2 Na+ [extracellular] => chloride [cytosol] + isoleucine [cytosol] + 2 Na+ [cytosol] | several | - | SLC6A9 or SLC6A14 | -
HMR_5691 | isoleucine [cytosol] + Na+ [extracellular] + phenylalanine [extracellular] => isoleucine [extracellular] + Na+ [cytosol] + phenylalanine [cytosol] | several | - | SLC7A6 | -
Iso-Leucine Transport by B0At3 | chloride [extracellular] + isoleucine [extracellular] + Na+ [extracellular] => chloride [cytosol] + isoleucine [cytosol] + Na+ [cytosol] | several | - | CLTRN or SLC6A18 | -
HMR_5706 | isoleucine [cytosol] + Na+ [extracellular] + tyrosine [extracellular] => isoleucine [extracellular] + Na+ [cytosol] + tyrosine [cytosol] | several | - | SLC7A6 | -

Subsystem: Transport reactions